Biosynthesis of secondary metabolites - Sulfitobacter sp. SK012 (part 1 of 2)
KEGG pathway sulz01110
Organism: Sulfitobacter sp. SK012 (Prokaryotes > Bacteria > Alphaproteobacteria > Sulfitobacter)
Projected from a reference pathway through KEGG orthologs, so not all of it need apply to this organism.
Class: Pathway map

Valine/isoleucine biosynthesis, pyruvate => valine / 2-oxobutanoate => isoleucine (module M00019, complete in this genome):
1) Pyruvate <=> (S)-2-Acetolactate. (S)-2-Acetolactate + CO2 <=> 2 Pyruvate (R00226, EC 2.2.1.6). Catalysed by acetolactate synthase I/II/III large subunit: C1J03_13060, C1J03_13290, C1J03_18380, C1J03_25125; acetolactate synthase I/III small subunit: C1J03_13295.
2) (S)-2-Acetolactate <=> 3-Hydroxy-3-methyl-2-oxobutanoic acid (R05071, EC 1.1.1.86). Catalysed by ketol-acid reductoisomerase: C1J03_15915.
3) 3-Hydroxy-3-methyl-2-oxobutanoic acid <=> (R)-2,3-Dihydroxy-3-methylbutanoate. (R)-2,3-Dihydroxy-3-methylbutanoate + NADP+ <=> 3-Hydroxy-3-methyl-2-oxobutanoic acid + NADPH + H+ (R04440, EC 1.1.1.86). Catalysed by ketol-acid reductoisomerase: C1J03_15915.
  Alternative to steps 2-3: (S)-2-Acetolactate => (R)-2,3-Dihydroxy-3-methylbutanoate. (R)-2,3-Dihydroxy-3-methylbutanoate + NADP+ <=> (S)-2-Acetolactate + NADPH + H+ (R04439, EC 1.1.1.86). Catalysed by ketol-acid reductoisomerase: C1J03_15915.
4) (R)-2,3-Dihydroxy-3-methylbutanoate <=> 3-Methyl-2-oxobutanoic acid. (R)-2,3-Dihydroxy-3-methylbutanoate <=> 3-Methyl-2-oxobutanoic acid + H2O (R04441, EC 4.2.1.9). Catalysed by dihydroxy-acid dehydratase: ilvD (C1J03_01640).
5) 3-Methyl-2-oxobutanoic acid <=> L-Valine. L-Valine + 2-Oxoglutarate <=> 3-Methyl-2-oxobutanoic acid + L-Glutamate (R01214, EC 2.6.1.42). Catalysed by branched-chain amino acid aminotransferase: C1J03_01235, C1J03_22030.
6) New starting compound: 2-Oxobutanoate <=> (S)-2-Aceto-2-hydroxybutanoate. Pyruvate + 2-Oxobutanoate <=> (S)-2-Aceto-2-hydroxybutanoate + CO2 (R08648, EC 2.2.1.6). Catalysed by acetolactate synthase I/II/III large subunit: C1J03_13060, C1J03_13290, C1J03_18380, C1J03_25125; acetolactate synthase I/III small subunit: C1J03_13295.
7) (S)-2-Aceto-2-hydroxybutanoate <=> (R)-3-Hydroxy-3-methyl-2-oxopentanoate (R05069, EC 1.1.1.86). Catalysed by ketol-acid reductoisomerase: C1J03_15915.
8) (R)-3-Hydroxy-3-methyl-2-oxopentanoate <=> (R)-2,3-Dihydroxy-3-methylpentanoate. (R)-2,3-Dihydroxy-3-methylpentanoate + NADP+ <=> (R)-3-Hydroxy-3-methyl-2-oxopentanoate + NADPH + H+ (R05068, EC 1.1.1.86). Catalysed by ketol-acid reductoisomerase: C1J03_15915.
9) (R)-2,3-Dihydroxy-3-methylpentanoate <=> (S)-3-Methyl-2-oxopentanoic acid. (R)-2,3-Dihydroxy-3-methylpentanoate <=> (S)-3-Methyl-2-oxopentanoic acid + H2O (R05070, EC 4.2.1.9). Catalysed by dihydroxy-acid dehydratase: ilvD.
10) (S)-3-Methyl-2-oxopentanoic acid <=> L-Isoleucine. L-Isoleucine + 2-Oxoglutarate <=> (S)-3-Methyl-2-oxopentanoic acid + L-Glutamate (R02199, EC 2.6.1.42). Catalysed by branched-chain amino acid aminotransferase: C1J03_01235, C1J03_22030.

C5 isoprenoid biosynthesis, non-mevalonate pathway (module M00096, complete in this genome):
1) D-Glyceraldehyde 3-phosphate + Pyruvate <=> 1-Deoxy-D-xylulose 5-phosphate. Pyruvate + D-Glyceraldehyde 3-phosphate <=> 1-Deoxy-D-xylulose 5-phosphate + CO2 (R05636, EC 2.2.1.7). Catalysed by 1-deoxy-D-xylulose-5-phosphate synthase: dxs (C1J03_22055).
2) 1-Deoxy-D-xylulose 5-phosphate <=> 2-C-Methyl-D-erythritol 4-phosphate. 2-C-Methyl-D-erythritol 4-phosphate + NADP+ <=> 1-Deoxy-D-xylulose 5-phosphate + NADPH + H+ (R05688, EC 1.1.1.267). Catalysed by 1-deoxy-D-xylulose-5-phosphate reductoisomerase: C1J03_12875.
3) 2-C-Methyl-D-erythritol 4-phosphate <=> 4-(Cytidine 5'-diphospho)-2-C-methyl-D-erythritol. 2-C-Methyl-D-erythritol 4-phosphate + CTP <=> 4-(Cytidine 5'-diphospho)-2-C-methyl-D-erythritol + Diphosphate (R05633, EC 2.7.7.60). Catalysed by 2-C-methyl-D-erythritol 4-phosphate cytidylyltransferase / 2-C-methyl-D-erythritol 2,4-cyclodiphosphate synthase: C1J03_12630.
4) 4-(Cytidine 5'-diphospho)-2-C-methyl-D-erythritol <=> 2-Phospho-4-(cytidine 5'-diphospho)-2-C-methyl-D-erythritol. 4-(Cytidine 5'-diphospho)-2-C-methyl-D-erythritol + ATP <=> 2-Phospho-4-(cytidine 5'-diphospho)-2-C-methyl-D-erythritol + ADP (R05634, EC 2.7.1.148). Catalysed by 4-diphosphocytidyl-2-C-methyl-D-erythritol kinase: C1J03_04290.
5) 2-Phospho-4-(cytidine 5'-diphospho)-2-C-methyl-D-erythritol <=> 2-C-Methyl-D-erythritol 2,4-cyclodiphosphate. 2-Phospho-4-(cytidine 5'-diphospho)-2-C-methyl-D-erythritol <=> 2-C-Methyl-D-erythritol 2,4-cyclodiphosphate + CMP (R05637, EC 4.6.1.12). Catalysed by 2-C-methyl-D-erythritol 4-phosphate cytidylyltransferase / 2-C-methyl-D-erythritol 2,4-cyclodiphosphate synthase: C1J03_12630.
6) 2-C-Methyl-D-erythritol 2,4-cyclodiphosphate <=> 1-Hydroxy-2-methyl-2-butenyl 4-diphosphate. 2-C-Methyl-D-erythritol 2,4-cyclodiphosphate + 2 Reduced ferredoxin <=> 1-Hydroxy-2-methyl-2-butenyl 4-diphosphate + H2O + 2 Oxidized ferredoxin (R08689, EC 1.17.7.1). Catalysed by (E)-4-hydroxy-3-methylbut-2-enyl-diphosphate synthase: C1J03_13355. Alternatively: 1-Hydroxy-2-methyl-2-butenyl 4-diphosphate + H2O + Oxidized flavodoxin <=> 2-C-Methyl-D-erythritol 2,4-cyclodiphosphate + Reduced flavodoxin (R10859, EC 1.17.7.3). Catalysed by (E)-4-hydroxy-3-methylbut-2-enyl-diphosphate synthase: C1J03_13355.
7) 1-Hydroxy-2-methyl-2-butenyl 4-diphosphate <=> Isopentenyl diphosphate. 1-Hydroxy-2-methyl-2-butenyl 4-diphosphate + 2 Reduced ferredoxin + 2 H+ <=> Isopentenyl diphosphate + 2 Oxidized ferredoxin + H2O (R05884, EC 1.17.7.4). Catalysed by 4-hydroxy-3-methylbut-2-en-1-yl diphosphate reductase: C1J03_02795.
8) Isopentenyl diphosphate <=> Dimethylallyl diphosphate (R01123, EC 5.3.3.2). Catalysed by isopentenyl-diphosphate Delta-isomerase: C1J03_01195.

Shikimate pathway, phosphoenolpyruvate + erythrose-4P => chorismate (module M00022, complete in this genome):
1) Phosphoenolpyruvate + D-Erythrose 4-phosphate <=> 2-Dehydro-3-deoxy-D-arabino-heptonate 7-phosphate. Phosphoenolpyruvate + D-Erythrose 4-phosphate + H2O <=> 2-Dehydro-3-deoxy-D-arabino-heptonate 7-phosphate + Orthophosphate (R01826, EC 2.5.1.54). Catalysed by 3-deoxy-7-phosphoheptulonate synthase: C1J03_11385.
2) 2-Dehydro-3-deoxy-D-arabino-heptonate 7-phosphate <=> 3-Dehydroquinate. 2-Dehydro-3-deoxy-D-arabino-heptonate 7-phosphate <=> 3-Dehydroquinate + Orthophosphate (R03083, EC 4.2.3.4). Catalysed by 3-dehydroquinate synthase: C1J03_12950.
3) 3-Dehydroquinate <=> 3-Dehydroshikimate. 3-Dehydroquinate <=> 3-Dehydroshikimate + H2O (R03084, EC 4.2.1.10). Catalysed by 3-dehydroquinate dehydratase II: aroQ (C1J03_11310).
4) 3-Dehydroshikimate <=> Shikimate. Shikimate + NADP+ <=> 3-Dehydroshikimate + NADPH + H+ (R02413, EC 1.1.1.25). Catalysed by shikimate dehydrogenase: C1J03_00375.
5) Shikimate <=> Shikimate 3-phosphate. ATP + Shikimate <=> ADP + Shikimate 3-phosphate (R02412, EC 2.7.1.71). Catalysed by shikimate kinase: C1J03_12955.
6) Shikimate 3-phosphate <=> 5-O-(1-Carboxyvinyl)-3-phosphoshikimate. Phosphoenolpyruvate + Shikimate 3-phosphate <=> Orthophosphate + 5-O-(1-Carboxyvinyl)-3-phosphoshikimate (R03460, EC 2.5.1.19). Catalysed by 3-phosphoshikimate 1-carboxyvinyltransferase: aroA (C1J03_05155).
7) 5-O-(1-Carboxyvinyl)-3-phosphoshikimate <=> Chorismate. 5-O-(1-Carboxyvinyl)-3-phosphoshikimate <=> Chorismate + Orthophosphate (R01714, EC 4.2.3.5). Catalysed by chorismate synthase: C1J03_21990.

Tryptophan biosynthesis, chorismate => tryptophan (module M00023, complete in this genome):
1) Chorismate <=> Anthranilate. Chorismate + Ammonia <=> Anthranilate + Pyruvate + H2O (R00985, EC 4.1.3.27). Catalysed by anthranilate synthase component I: C1J03_09105; anthranilate synthase component II: C1J03_09090. Alternatively: Chorismate + L-Glutamine <=> Anthranilate + Pyruvate + L-Glutamate (R00986, EC 4.1.3.27). Catalysed by anthranilate synthase component I: C1J03_09105; anthranilate synthase component II: C1J03_09090.
2) Anthranilate <=> N-(5-Phospho-D-ribosyl)anthranilate. N-(5-Phospho-D-ribosyl)anthranilate + Diphosphate <=> Anthranilate + 5-Phospho-alpha-D-ribose 1-diphosphate (R01073, EC 2.4.2.18). Catalysed by anthranilate phosphoribosyltransferase: trpD (C1J03_09085).
3) N-(5-Phospho-D-ribosyl)anthranilate <=> 1-(2-Carboxyphenylamino)-1-deoxy-D-ribulose 5-phosphate (R03509, EC 5.3.1.24). Catalysed by phosphoribosylanthranilate isomerase: C1J03_05190.
4) 1-(2-Carboxyphenylamino)-1-deoxy-D-ribulose 5-phosphate <=> Indoleglycerol phosphate. 1-(2-Carboxyphenylamino)-1-deoxy-D-ribulose 5-phosphate <=> Indoleglycerol phosphate + CO2 + H2O (R03508, EC 4.1.1.48). Catalysed by indole-3-glycerol phosphate synthase: C1J03_09075.
5) Indoleglycerol phosphate <=> L-Tryptophan. L-Serine + Indoleglycerol phosphate <=> L-Tryptophan + D-Glyceraldehyde 3-phosphate + H2O (R02722, EC 4.2.1.20). Catalysed by tryptophan synthase alpha chain: C1J03_05260; tryptophan synthase beta chain: trpB (C1J03_05200).

Leucine biosynthesis, 2-oxoisovalerate => 2-oxoisocaproate (module M00432, complete in this genome):
1) 3-Methyl-2-oxobutanoic acid + Acetyl-CoA <=> alpha-Isopropylmalate. alpha-Isopropylmalate + CoA <=> Acetyl-CoA + 3-Methyl-2-oxobutanoic acid + H2O (R01213, EC 2.3.3.13). Catalysed by 2-isopropylmalate synthase: C1J03_09255, C1J03_20280.
2) alpha-Isopropylmalate <=> (2R,3S)-3-Isopropylmalate. alpha-Isopropylmalate <=> 2-Isopropylmaleate + H2O (R03968, EC 4.2.1.33). Catalysed by 3-isopropylmalate/(R)-2-methylmalate dehydratase large subunit: leuC (C1J03_21715), leuC (C1J03_23605); 3-isopropylmalate/(R)-2-methylmalate dehydratase small subunit: leuD (C1J03_21735), leuD (C1J03_23610). Then: (2R,3S)-3-Isopropylmalate <=> 2-Isopropylmaleate + H2O (R04001, EC 4.2.1.33). Catalysed by 3-isopropylmalate/(R)-2-methylmalate dehydratase large subunit: leuC; 3-isopropylmalate/(R)-2-methylmalate dehydratase small subunit: leuD.
3) (2R,3S)-3-Isopropylmalate => 4-Methyl-2-oxopentanoate. (2R,3S)-3-Isopropylmalate + NAD+ <=> (2S)-2-Isopropyl-3-oxosuccinate + NADH + H+ (R04426, EC 1.1.1.85). Catalysed by 3-isopropylmalate dehydrogenase: C1J03_17540, leuB (C1J03_21750). Then: 4-Methyl-2-oxopentanoate + CO2 <=> (2S)-2-Isopropyl-3-oxosuccinate (R01652). Non-enzymatic.

Phenylalanine biosynthesis, chorismate => phenylpyruvate => phenylalanine (module M00024, complete in this genome):
1) Chorismate <=> Prephenate (R01715, EC 5.4.99.5). Catalysed by chorismate mutase: C1J03_02640.
2) Prephenate <=> Phenylpyruvate. Prephenate <=> Phenylpyruvate + H2O + CO2 (R01373, EC 4.2.1.51, 4.2.1.91). Catalysed by cyclohexadienyl dehydratase: C1J03_09655; prephenate dehydratase: C1J03_02440.
3) Phenylpyruvate <=> L-Phenylalanine. L-Phenylalanine + 2-Oxoglutarate <=> Phenylpyruvate + L-Glutamate (R00694, EC 2.6.1.1, 2.6.1.57, 2.6.1.9). Catalysed by aspartate aminotransferase: C1J03_16375; aspartate aminotransferase: C1J03_21360; histidinol-phosphate aminotransferase: C1J03_04360, C1J03_07355, C1J03_21760; aromatic-amino-acid transaminase: C1J03_24510.

Tyrosine biosynthesis, chorismate => arogenate => tyrosine (module M00040, complete in this genome):
1) Chorismate <=> Prephenate. Reaction R01715 (C1J03_02640), as in step 1 of module M00024.
2) Prephenate <=> L-Arogenate. Oxaloacetate + L-Arogenate <=> L-Aspartate + Prephenate (R01731, EC 2.6.1.57). Catalysed by aromatic-amino-acid transaminase: C1J03_24510.
3) L-Arogenate <=> L-Tyrosine. L-Arogenate + NAD+ <=> L-Tyrosine + CO2 + NADH + H+ (R00732, EC 1.3.1.43). Catalysed by cyclohexadieny/prephenate dehydrogenase: C1J03_04365.

Cysteine biosynthesis, serine => cysteine (module M00021, complete in this genome):
1) L-Serine <=> O-Acetyl-L-serine. L-Serine + Acetyl-CoA <=> O-Acetyl-L-serine + CoA (R00586, EC 2.3.1.30). Catalysed by serine O-acetyltransferase: cysE (C1J03_13995).
2) O-Acetyl-L-serine + Hydrogen sulfide <=> L-Cysteine. O-Acetyl-L-serine + Hydrogen sulfide <=> L-Cysteine + Acetate (R00897, EC 2.5.1.47). Catalysed by cysteine synthase: C1J03_10720.

C10-C20 isoprenoid biosynthesis, bacteria (module M00364, complete in this genome):
1) Dimethylallyl diphosphate + Isopentenyl diphosphate <=> Geranyl diphosphate. Dimethylallyl diphosphate + Isopentenyl diphosphate <=> Diphosphate + Geranyl diphosphate (R01658, EC 2.5.1.1). Catalysed by farnesyl diphosphate synthase: C1J03_22050.
2) Geranyl diphosphate + Isopentenyl diphosphate <=> trans,trans-Farnesyl diphosphate. Geranyl diphosphate + Isopentenyl diphosphate <=> Diphosphate + trans,trans-Farnesyl diphosphate (R02003, EC 2.5.1.10). Catalysed by farnesyl diphosphate synthase: C1J03_22050.
3) trans,trans-Farnesyl diphosphate + Isopentenyl diphosphate <=> Geranylgeranyl diphosphate. Reaction R02061. No gene is listed for this step.

Heme biosynthesis, plants and bacteria, glutamate => heme (module M00121, partly present):
1) L-Glutamate <=> L-Glutamyl-tRNA(Glu). tRNA(Glu) + L-Glutamate + ATP <=> L-Glutamyl-tRNA(Glu) + Diphosphate + AMP (R05578, EC 6.1.1.17). Catalysed by glutamyl-tRNA synthetase: C1J03_09050, C1J03_20220.
2) L-Glutamyl-tRNA(Glu) <=> (S)-4-Amino-5-oxopentanoate. Reaction R04109. No gene is listed for this step.
3) (S)-4-Amino-5-oxopentanoate <=> 5-Aminolevulinate. 5-Aminolevulinate <=> (S)-4-Amino-5-oxopentanoate (R02272, EC 5.4.3.8). Catalysed by glutamate-1-semialdehyde 2,1-aminomutase: C1J03_24885.
4) 5-Aminolevulinate <=> Porphobilinogen. 2 5-Aminolevulinate <=> Porphobilinogen + 2 H2O (R00036, EC 4.2.1.24). Catalysed by porphobilinogen synthase: C1J03_12535.
5) Porphobilinogen <=> Hydroxymethylbilane. 4 Porphobilinogen + H2O <=> Hydroxymethylbilane + 4 Ammonia (R00084, EC 2.5.1.61). Catalysed by hydroxymethylbilane synthase: C1J03_01120.
6) Hydroxymethylbilane <=> Uroporphyrinogen III. Hydroxymethylbilane <=> Uroporphyrinogen III + H2O (R03165, EC 4.2.1.75). Catalysed by uroporphyrinogen-III synthase: C1J03_00140.
7) Uroporphyrinogen III <=> Coproporphyrinogen III. Uroporphyrinogen III <=> Coproporphyrinogen III + 4 CO2 (R03197, EC 4.1.1.37). Catalysed by uroporphyrinogen decarboxylase: C1J03_01125.
8) Coproporphyrinogen III <=> Protoporphyrinogen IX. Coproporphyrinogen III + Oxygen <=> Protoporphyrinogen IX + 2 CO2 + 2 H2O (R03220, EC 1.3.3.3). Catalysed by coproporphyrinogen III oxidase: C1J03_02500. Alternatively: Coproporphyrinogen III + 2 S-Adenosyl-L-methionine <=> Protoporphyrinogen IX + 2 CO2 + 2 L-Methionine + 2 5'-Deoxyadenosine (R06895, EC 1.3.98.3). Catalysed by oxygen-independent coproporphyrinogen III oxidase: hemN (C1J03_03760).
9) Protoporphyrinogen IX => Protoporphyrin. Protoporphyrinogen IX + 3 Quinone <=> Protoporphyrin + 3 Hydroquinone (R09489, EC 1.3.5.3). Catalysed by menaquinone-dependent protoporphyrinogen oxidase: C1J03_11755. Alternatively: Protoporphyrinogen IX + 3 Acceptor <=> Protoporphyrin + 3 Reduced acceptor (R12605, EC 1.3.99.-). Catalysed by protoporphyrinogen IX oxidase: C1J03_00390.
10) Protoporphyrin <=> Heme. Protoporphyrin + Fe2+ <=> Heme + 2 H+ (R00310, EC 4.98.1.1). Catalysed by protoporphyrin/coproporphyrin ferrochelatase: C1J03_00550.

Histidine biosynthesis, PRPP => histidine (module M00026, partly present):
1) 5-Phospho-alpha-D-ribose 1-diphosphate <=> 1-(5-Phospho-D-ribosyl)-ATP. 1-(5-Phospho-D-ribosyl)-ATP + Diphosphate <=> ATP + 5-Phospho-alpha-D-ribose 1-diphosphate (R01071, EC 2.4.2.17). Catalysed by ATP phosphoribosyltransferase: C1J03_18430; ATP phosphoribosyltransferase regulatory subunit: C1J03_18435.
2) 1-(5-Phospho-D-ribosyl)-ATP <=> Phosphoribosyl-AMP. 1-(5-Phospho-D-ribosyl)-ATP + H2O <=> Phosphoribosyl-AMP + Diphosphate (R04035, EC 3.6.1.31). Catalysed by phosphoribosyl-ATP pyrophosphohydrolase: C1J03_08140.
3) Phosphoribosyl-AMP <=> 5-(5-Phospho-D-ribosylaminoformimino)-1-(5-phosphoribosyl)-imidazole-4-carboxamide. Phosphoribosyl-AMP + H2O <=> 5-(5-Phospho-D-ribosylaminoformimino)-1-(5-phosphoribosyl)-imidazole-4-carboxamide (R04037, EC 3.5.4.19). Catalysed by phosphoribosyl-AMP cyclohydrolase: C1J03_12805.
4) 5-(5-Phospho-D-ribosylaminoformimino)-1-(5-phosphoribosyl)-imidazole-4-carboxamide <=> N-(5'-Phospho-D-1'-ribulosylformimino)-5-amino-1-(5''-phospho-D-ribosyl)-4-imidazolecarboxamide (R04640, EC 5.3.1.16). Catalysed by phosphoribosylformimino-5-aminoimidazole carboxamide ribotide isomerase: C1J03_08150.
5) N-(5'-Phospho-D-1'-ribulosylformimino)-5-amino-1-(5''-phospho-D-ribosyl)-4-imidazolecarboxamide <=> D-erythro-1-(Imidazol-4-yl)glycerol 3-phosphate. N-(5'-Phospho-D-1'-ribulosylformimino)-5-amino-1-(5''-phospho-D-ribosyl)-4-imidazolecarboxamide + L-Glutamine <=> D-erythro-1-(Imidazol-4-yl)glycerol 3-phosphate + 1-(5'-Phosphoribosyl)-5-amino-4-imidazolecarboxamide + L-Glutamate (R04558, EC 4.3.2.10). Catalysed by imidazole glycerol-phosphate synthase subunit HisF: C1J03_08145; imidazole glycerol-phosphate synthase subunit HisH: C1J03_08170.
6) D-erythro-1-(Imidazol-4-yl)glycerol 3-phosphate <=> 3-(Imidazol-4-yl)-2-oxopropyl phosphate. D-erythro-1-(Imidazol-4-yl)glycerol 3-phosphate <=> 3-(Imidazol-4-yl)-2-oxopropyl phosphate + H2O (R03457, EC 4.2.1.19). Catalysed by imidazoleglycerol-phosphate dehydratase: C1J03_08175.
7) 3-(Imidazol-4-yl)-2-oxopropyl phosphate <=> L-Histidinol phosphate. L-Histidinol phosphate + 2-Oxoglutarate <=> 3-(Imidazol-4-yl)-2-oxopropyl phosphate + L-Glutamate (R03243, EC 2.6.1.9). Catalysed by histidinol-phosphate aminotransferase: C1J03_04360, C1J03_07355, C1J03_21760.
8) L-Histidinol phosphate <=> L-Histidinol. Reaction R03013. No gene is listed for this step.
9) L-Histidinol <=> L-Histidinal. L-Histidinol + NAD+ <=> L-Histidinal + NADH + H+ (R03012, EC 1.1.1.23). Catalysed by histidinol dehydrogenase: hisD (C1J03_19835).
10) L-Histidinal <=> L-Histidine. L-Histidinal + H2O + NAD+ <=> L-Histidine + NADH + H+ (R01163, EC 1.1.1.23). Catalysed by histidinol dehydrogenase: hisD.

Riboflavin biosynthesis, plants and bacteria, GTP => riboflavin/FMN/FAD (module M00125, partly present):
1) GTP <=> 2,5-Diamino-6-(5-phospho-D-ribosylamino)pyrimidin-4(3H)-one. GTP + 4 H2O <=> Formate + 2,5-Diamino-6-(5-phospho-D-ribosylamino)pyrimidin-4(3H)-one + 2 Orthophosphate (R00425, EC 3.5.4.25). Catalysed by GTP cyclohydrolase II: ribA (C1J03_01930); 3,4-dihydroxy 2-butanone 4-phosphate synthase / GTP cyclohydrolase II: ribB (C1J03_07925).
2) 2,5-Diamino-6-(5-phospho-D-ribosylamino)pyrimidin-4(3H)-one <=> 5-Amino-6-(5'-phosphoribosylamino)uracil. 2,5-Diamino-6-(5-phospho-D-ribosylamino)pyrimidin-4(3H)-one + H2O <=> 5-Amino-6-(5'-phosphoribosylamino)uracil + Ammonia (R03459, EC 3.5.4.26). Catalysed by diaminohydroxyphosphoribosylaminopyrimidine deaminase / 5-amino-6-(5-phosphoribosylamino)uracil reductase: ribD (C1J03_07900).
3) 5-Amino-6-(5'-phosphoribosylamino)uracil <=> 5-Amino-6-(5'-phospho-D-ribitylamino)uracil. 5-Amino-6-(5'-phospho-D-ribitylamino)uracil + NADP+ <=> 5-Amino-6-(5'-phosphoribosylamino)uracil + NADPH + H+ (R03458, EC 1.1.1.193). Catalysed by diaminohydroxyphosphoribosylaminopyrimidine deaminase / 5-amino-6-(5-phosphoribosylamino)uracil reductase: ribD.
4) 5-Amino-6-(5'-phospho-D-ribitylamino)uracil <=> 5-Amino-6-(1-D-ribitylamino)uracil. Reaction R07280. No gene is listed for this step.
5) New starting compound: D-Ribulose 5-phosphate <=> L-3,4-Dihydroxybutan-2-one 4-phosphate. D-Ribulose 5-phosphate <=> L-3,4-Dihydroxybutan-2-one 4-phosphate + Formate (R07281, EC 4.1.99.12). Catalysed by 3,4-dihydroxy 2-butanone 4-phosphate synthase / GTP cyclohydrolase II: ribB.
6) 5-Amino-6-(1-D-ribitylamino)uracil + L-3,4-Dihydroxybutan-2-one 4-phosphate <=> 6,7-Dimethyl-8-(D-ribityl)lumazine. 5-Amino-6-(1-D-ribitylamino)uracil + L-3,4-Dihydroxybutan-2-one 4-phosphate <=> 6,7-Dimethyl-8-(D-ribityl)lumazine + 2 H2O + Orthophosphate (R04457, EC 2.5.1.78). Catalysed by 6,7-dimethyl-8-ribityllumazine synthase: C1J03_07930, C1J03_21970.
7) 6,7-Dimethyl-8-(D-ribityl)lumazine <=> Riboflavin. 2 6,7-Dimethyl-8-(D-ribityl)lumazine <=> Riboflavin + 5-Amino-6-(1-D-ribitylamino)uracil (R00066, EC 2.5.1.9). Catalysed by riboflavin synthase: C1J03_07920.
8) Riboflavin <=> FMN. ATP + Riboflavin <=> ADP + FMN (R00549, EC 2.7.1.26). Catalysed by riboflavin kinase / FMN adenylyltransferase: C1J03_04485.
9) FMN <=> FAD. ATP + FMN <=> Diphosphate + FAD (R00161, EC 2.7.7.2). Catalysed by riboflavin kinase / FMN adenylyltransferase: C1J03_04485.

Lysine biosynthesis, DAP aminotransferase pathway, aspartate => lysine (module M00527, partly present):
1) L-Aspartate <=> 4-Phospho-L-aspartate. ATP + L-Aspartate <=> ADP + 4-Phospho-L-aspartate (R00480, EC 2.7.2.4). Catalysed by aspartate kinase: C1J03_06700.
2) 4-Phospho-L-aspartate <=> L-Aspartate 4-semialdehyde. L-Aspartate 4-semialdehyde + Orthophosphate + NADP+ <=> 4-Phospho-L-aspartate + NADPH + H+ (R02291, EC 1.2.1.11). Catalysed by aspartate-semialdehyde dehydrogenase: C1J03_01760.
3) L-Aspartate 4-semialdehyde <=> (2S,4S)-4-Hydroxy-2,3,4,5-tetrahydrodipicolinate. L-Aspartate 4-semialdehyde + Pyruvate <=> (2S,4S)-4-Hydroxy-2,3,4,5-tetrahydrodipicolinate + H2O (R10147, EC 4.3.3.7). Catalysed by 4-hydroxy-tetrahydrodipicolinate synthase: C1J03_01255, C1J03_07700, C1J03_21180, C1J03_24485.
4) (2S,4S)-4-Hydroxy-2,3,4,5-tetrahydrodipicolinate <=> 2,3,4,5-Tetrahydrodipicolinate. 2,3,4,5-Tetrahydrodipicolinate + NAD+ + H2O <=> (2S,4S)-4-Hydroxy-2,3,4,5-tetrahydrodipicolinate + NADH + H+ (R04198, EC 1.17.1.8). Catalysed by 4-hydroxy-tetrahydrodipicolinate reductase: C1J03_21065. Alternatively: 2,3,4,5-Tetrahydrodipicolinate + NADP+ + H2O <=> (2S,4S)-4-Hydroxy-2,3,4,5-tetrahydrodipicolinate + NADPH + H+ (R04199, EC 1.17.1.8). Catalysed by 4-hydroxy-tetrahydrodipicolinate reductase: C1J03_21065.
5) 2,3,4,5-Tetrahydrodipicolinate <=> LL-2,6-Diaminoheptanedioate. Reaction R07613. No gene is listed for this step.
6) LL-2,6-Diaminoheptanedioate <=> meso-2,6-Diaminoheptanedioate (R02735, EC 5.1.1.7). Catalysed by diaminopimelate epimerase: C1J03_22410.
7) meso-2,6-Diaminoheptanedioate <=> L-Lysine. meso-2,6-Diaminoheptanedioate <=> L-Lysine + CO2 (R00451, EC 4.1.1.20). Catalysed by diaminopimelate decarboxylase: lysA (C1J03_18290).

Siroheme biosynthesis, glutamyl-tRNA => siroheme (module M00846, partly present):
1) L-Glutamyl-tRNA(Glu) <=> (S)-4-Amino-5-oxopentanoate. Reaction R04109. No gene is listed for this step.
2) (S)-4-Amino-5-oxopentanoate <=> 5-Aminolevulinate. Reaction R02272 (C1J03_24885), as in step 3 of module M00121.
3) 5-Aminolevulinate <=> Porphobilinogen. Reaction R00036 (C1J03_12535), as in step 4 of module M00121.
4) Porphobilinogen <=> Hydroxymethylbilane. Reaction R00084 (C1J03_01120), as in step 5 of module M00121.
5) Hydroxymethylbilane <=> Uroporphyrinogen III. Reaction R03165 (C1J03_00140), as in step 6 of module M00121.
6) Uroporphyrinogen III <=> Precorrin 2. 2 S-Adenosyl-L-methionine + Uroporphyrinogen III <=> 2 S-Adenosyl-L-homocysteine + Precorrin 2 (R03194, EC 2.1.1.107). Catalysed by uroporphyrin-III C-methyltransferase / precorrin-2 dehydrogenase / sirohydrochlorin ferrochelatase: cobA (C1J03_05535), cobA (C1J03_13725); uroporphyrin-III C-methyltransferase: cobA (C1J03_01475).
7) Precorrin 2 <=> Sirohydrochlorin. Precorrin 2 + NAD+ <=> Sirohydrochlorin + NADH + H+ (R03947, EC 1.3.1.76). Catalysed by uroporphyrin-III C-methyltransferase / precorrin-2 dehydrogenase / sirohydrochlorin ferrochelatase: cobA.
8) Sirohydrochlorin <=> Siroheme. Siroheme + 2 H+ <=> Fe2+ + Sirohydrochlorin (R02864, EC 4.99.1.4). Catalysed by uroporphyrin-III C-methyltransferase / precorrin-2 dehydrogenase / sirohydrochlorin ferrochelatase: cobA.

Glyoxylate cycle (module M00012, partly present):
1) Acetyl-CoA + Oxaloacetate <=> Citrate. Citrate + CoA <=> Acetyl-CoA + H2O + Oxaloacetate (R00351, EC 2.3.3.1). Catalysed by citrate synthase: gltA (C1J03_09045).
2) Citrate <=> cis-Aconitate. Citrate <=> cis-Aconitate + H2O (R01325, EC 4.2.1.3). Catalysed by aconitate hydratase: acnA (C1J03_15245).
3) cis-Aconitate <=> Isocitrate. Isocitrate <=> cis-Aconitate + H2O (R01900, EC 4.2.1.3). Catalysed by aconitate hydratase: acnA.
4) Isocitrate <=> Glyoxylate. Reaction R00479. No gene is listed for this step.
5) Acetyl-CoA + Glyoxylate <=> (S)-Malate. (S)-Malate + CoA <=> Acetyl-CoA + H2O + Glyoxylate (R00472, EC 2.3.3.9). Catalysed by malate synthase: C1J03_08430.
6) (S)-Malate <=> Oxaloacetate. (S)-Malate + NAD+ <=> Oxaloacetate + NADH + H+ (R00342, EC 1.1.1.37). Catalysed by malate dehydrogenase: mdh (C1J03_18175).

Ubiquinone biosynthesis, prokaryotes, chorismate (+ polyprenyl-PP) => ubiquinol (module M00117, partly present):
1) Chorismate <=> 4-Hydroxybenzoate. Reaction R01302. No gene is listed for this step.
2) 4-Hydroxybenzoate + all-trans-Polyprenyl diphosphate <=> 4-Hydroxy-3-polyprenylbenzoate. all-trans-Polyprenyl diphosphate + 4-Hydroxybenzoate <=> 4-Hydroxy-3-polyprenylbenzoate + Diphosphate (R05000, EC 2.5.1.39). Catalysed by 4-hydroxybenzoate polyprenyltransferase: ubiA (C1J03_04085).
3) 4-Hydroxy-3-polyprenylbenzoate <=> 2-Polyprenylphenol. Reaction R04985. No gene is listed for this step.
4) 2-Polyprenylphenol <=> 2-Polyprenyl-6-hydroxyphenol. Reaction R08768. No gene is listed for this step.
5) 2-Polyprenyl-6-hydroxyphenol <=> 2-Polyprenyl-6-methoxyphenol. 2-Polyprenyl-6-hydroxyphenol + S-Adenosyl-L-methionine <=> 2-Polyprenyl-6-methoxyphenol + S-Adenosyl-L-homocysteine (R08769, EC 2.1.1.222). Catalysed by 2-polyprenyl-6-hydroxyphenyl methylase / 3-demethylubiquinone-9 3-methyltransferase: C1J03_00580.
6) 2-Polyprenyl-6-methoxyphenol <=> 2-Methoxy-6-all-trans-polyprenyl-1,4-benzoquinol. 2-Polyprenyl-6-methoxyphenol + Oxygen <=> 2-Methoxy-6-all-trans-polyprenyl-1,4-benzoquinol + H2O (R12658, EC 1.14.13.-). Catalysed by 2-octaprenyl-6-methoxyphenol hydroxylase: C1J03_01960, C1J03_15895.
7) 2-Methoxy-6-all-trans-polyprenyl-1,4-benzoquinol <=> 5-Methoxy-2-methyl-3-(all-trans-polyprenyl)benzene-1,4-diol. S-Adenosyl-L-methionine + 2-Methoxy-6-all-trans-polyprenyl-1,4-benzoquinol <=> S-Adenosyl-L-homocysteine + 5-Methoxy-2-methyl-3-(all-trans-polyprenyl)benzene-1,4-diol (R09737, EC 2.1.1.201). Catalysed by demethylmenaquinone methyltransferase / 2-methoxy-6-polyprenyl-1,4-benzoquinol methylase: C1J03_23260.
8) 5-Methoxy-2-methyl-3-(all-trans-polyprenyl)benzene-1,4-diol <=> 3-Demethylubiquinol. Reaction R12067. No gene is listed for this step.
9) 3-Demethylubiquinol <=> Ubiquinol. S-Adenosyl-L-methionine + 3-Demethylubiquinol <=> S-Adenosyl-L-homocysteine + Ubiquinol (R12657, EC 2.1.1.64). Catalysed by 2-polyprenyl-6-hydroxyphenyl methylase / 3-demethylubiquinone-9 3-methyltransferase: C1J03_00580.

Threonine biosynthesis, aspartate => homoserine => threonine (module M00018, partly present):
1) L-Aspartate <=> 4-Phospho-L-aspartate. Reaction R00480 (C1J03_06700), as in step 1 of module M00527.
2) 4-Phospho-L-aspartate <=> L-Aspartate 4-semialdehyde. Reaction R02291 (C1J03_01760), as in step 2 of module M00527.
3) L-Aspartate 4-semialdehyde <=> L-Homoserine. L-Homoserine + NAD+ <=> L-Aspartate 4-semialdehyde + NADH + H+ (R01773, EC 1.1.1.3). Catalysed by homoserine dehydrogenase: C1J03_07800. Alternatively: L-Homoserine + NADP+ <=> L-Aspartate 4-semialdehyde + NADPH + H+ (R01775, EC 1.1.1.3). Catalysed by homoserine dehydrogenase: C1J03_07800.
4) L-Homoserine <=> O-Phospho-L-homoserine. Reaction R01771. No gene is listed for this step.
5) O-Phospho-L-homoserine <=> L-Threonine. O-Phospho-L-homoserine + H2O <=> L-Threonine + Orthophosphate (R01466, EC 4.2.3.1). Catalysed by threonine synthase: C1J03_06605.

Ornithine-ammonia cycle (module M00978, partly present):
1) Ammonia <=> L-Glutamine. ATP + L-Glutamate + Ammonia <=> ADP + Orthophosphate + L-Glutamine (R00253, EC 6.3.1.2). Catalysed by glutamine synthetase: C1J03_03935, C1J03_06030, glnA (C1J03_15180), C1J03_16215, C1J03_16225.
2) L-Glutamine <=> Carbamoyl phosphate. 2 ATP + L-Glutamine + HCO3- + H2O <=> 2 ADP + Orthophosphate + L-Glutamate + Carbamoyl phosphate (R00575, EC 6.3.5.5). Catalysed by carbamoyl-phosphate synthase large subunit: C1J03_04680; carbamoyl-phosphate synthase small subunit: C1J03_15875.
3) Carbamoyl phosphate <=> L-Citrulline. Carbamoyl phosphate + L-Ornithine <=> Orthophosphate + L-Citrulline (R01398, EC 2.1.3.3). Catalysed by ornithine carbamoyltransferase: argF (C1J03_17895).
4) L-Citrulline <=> N-(L-Arginino)succinate. ATP + L-Citrulline + L-Aspartate <=> AMP + Diphosphate + N-(L-Arginino)succinate (R01954, EC 6.3.4.5). Catalysed by argininosuccinate synthase: C1J03_00470.
5) N-(L-Arginino)succinate <=> L-Arginine. N-(L-Arginino)succinate <=> Fumarate + L-Arginine (R01086, EC 4.3.2.1). Catalysed by argininosuccinate lyase: argH (C1J03_18300).
6) L-Arginine <=> CO2 + Ammonia. Reaction R13308. No gene is listed for this step.

Trehalose biosynthesis, D-glucose-1P => trehalose (module M00565, partly present):
1) D-Glucose 1-phosphate <=> ADP-glucose. ATP + D-Glucose 1-phosphate <=> Diphosphate + ADP-glucose (R00948, EC 2.7.7.27). Catalysed by glucose-1-phosphate adenylyltransferase: glgC (C1J03_22300).
2) ADP-glucose <=> Amylose. ADP-glucose + Amylose <=> ADP + Amylose (R02421, EC 2.4.1.21). Catalysed by starch synthase: C1J03_22305.
3) Amylose <=> Starch (R02110, EC 2.4.1.18). Catalysed by 1,4-alpha-glucan branching enzyme: C1J03_22295.
4) Starch <=> Maltodextrin. Starch + n H2O <=> (n+1) Maltodextrin (R11261, EC 3.2.1.68). Catalysed by isoamylase: glgX (C1J03_22310).
5) Maltodextrin <=> 1-alpha-D-[(1->4)-alpha-D-Glucosyl](n-1)-alpha-D-glucopyranoside. Reaction R01824. No gene is listed for this step.
6) 1-alpha-D-[(1->4)-alpha-D-Glucosyl](n-1)-alpha-D-glucopyranoside <=> alpha,alpha-Trehalose. Reaction R11256. No gene is listed for this step.

Further reactions:
  Delta7-Avenasterol <=> 5-Dehydroavenasterol. Delta7-Avenasterol + 2 Ferrocytochrome b5 + Oxygen + 2 H+ <=> 5-Dehydroavenasterol + 2 Ferricytochrome b5 + 2 H2O (R07486, EC 1.14.19.20). Catalysed by Delta7-sterol 5-desaturase: C1J03_20010.
  Episterol <=> 5-Dehydroepisterol. Episterol + 2 Ferrocytochrome b5 + Oxygen + 2 H+ <=> 5-Dehydroepisterol + 2 Ferricytochrome b5 + 2 H2O (R07491, EC 1.14.19.20). Catalysed by Delta7-sterol 5-desaturase: C1J03_20010.
  Geranylgeranyl diphosphate <=> Prephytoene diphosphate. 2 Geranylgeranyl diphosphate <=> Diphosphate + Prephytoene diphosphate (R02065, EC 2.5.1.32). Catalysed by 15-cis-phytoene synthase: C1J03_09265.
  Prephytoene diphosphate <=> 15-cis-Phytoene. Prephytoene diphosphate <=> Diphosphate + 15-cis-Phytoene (R04218, EC 2.5.1.32). Catalysed by 15-cis-phytoene synthase: C1J03_09265.
  Acetyl-CoA <=> Acetoacetyl-CoA. 2 Acetyl-CoA <=> CoA + Acetoacetyl-CoA (R00238, EC 2.3.1.9). Catalysed by acetyl-CoA C-acetyltransferase: C1J03_02045, C1J03_02375, C1J03_04330, C1J03_04800, C1J03_19695, C1J03_23250, C1J03_24320.
  2-Phosphoglycolate <=> Glycolate. 2-Phosphoglycolate + H2O <=> Glycolate + Orthophosphate (R01334, EC 3.1.3.18). Catalysed by phosphoglycolate phosphatase: C1J03_03420, C1J03_07675, C1J03_08555.
  Glycolate + Oxygen <=> Glyoxylate + Hydrogen peroxide (R00475, EC 1.1.3.15). Catalysed by glycolate dehydrogenase FAD-linked subunit: C1J03_21675; glycolate dehydrogenase FAD-binding subunit: C1J03_21670; glycolate dehydrogenase iron-sulfur subunit: C1J03_21660.
  Glyoxylate + L-Glutamate <=> 2-Oxoglutarate + Glycine. Glycine + 2-Oxoglutarate <=> Glyoxylate + L-Glutamate (R00372, EC 2.6.1.44). Catalysed by alanine-glyoxylate transaminase / serine-glyoxylate transaminase / serine-pyruvate transaminase: C1J03_07345.
  Glycine <=> L-Serine. 5,10-Methylenetetrahydrofolate + Glycine + H2O <=> Tetrahydrofolate + L-Serine (R00945, EC 2.1.2.1). Catalysed by glycine hydroxymethyltransferase: glyA (C1J03_04700).
  L-Serine + Glyoxylate <=> Hydroxypyruvate + Glycine (R00588, EC 2.6.1.45). Catalysed by alanine-glyoxylate transaminase / serine-glyoxylate transaminase / serine-pyruvate transaminase: C1J03_07345.
  Hydroxypyruvate <=> D-Glycerate. D-Glycerate + NAD+ <=> Hydroxypyruvate + NADH + H+ (R01388, EC 1.1.1.26, 1.1.1.81). Catalysed by glyoxylate reductase: C1J03_18550; glyoxylate/hydroxypyruvate reductase: C1J03_20325, C1J03_24260.
  Hydroxypyruvate <=> D-Glycerate. D-Glycerate + NADP+ <=> Hydroxypyruvate + NADPH + H+ (R01392, EC 1.1.1.79, 1.1.1.81). Catalysed by glyoxylate/hydroxypyruvate reductase: C1J03_20325, C1J03_24260.
  Glycine <=> Ammonia. Glycine + Tetrahydrofolate + NAD+ <=> 5,10-Methylenetetrahydrofolate + Ammonia + CO2 + NADH + H+ (R01221, EC 1.4.1.27). Catalysed by glycine cleavage system P protein (glycine dehydrogenase): gcvP (C1J03_01225); dihydrolipoyl dehydrogenase: lpdA (C1J03_07160), lpdA (C1J03_13890), lpdA (C1J03_18255), lpdA (C1J03_24350); glycine cleavage system T protein (aminomethyltransferase): gcvT (C1J03_01215), C1J03_14625, C1J03_14670; glycine cleavage system H protein: gcvH (C1J03_01220), gcvH (C1J03_20210).
  Demethylmenaquinol <=> Menaquinol. Demethylmenaquinol + S-Adenosyl-L-methionine <=> Menaquinol + S-Adenosyl-L-homocysteine (R09736, EC 2.1.1.163). Catalysed by demethylmenaquinone methyltransferase / 2-methoxy-6-polyprenyl-1,4-benzoquinol methylase: C1J03_23260.
  D-Fructose 6-phosphate <=> D-Mannose 6-phosphate. D-Mannose 6-phosphate <=> D-Fructose 6-phosphate (R00772, EC 5.3.1.8). Catalysed by mannose-1-phosphate guanylyltransferase / mannose-6-phosphate isomerase: C1J03_00265, C1J03_12105, C1J03_23165.
  D-Mannose 6-phosphate <=> D-Mannose 1-phosphate (R01818, EC 5.4.2.8). Catalysed by phosphomannomutase / phosphoglucomutase: C1J03_17940.
  D-Mannose 1-phosphate <=> GDP-mannose. GTP + D-Mannose 1-phosphate <=> Diphosphate + GDP-mannose (R00885, EC 2.7.7.13). Catalysed by mannose-1-phosphate guanylyltransferase / mannose-6-phosphate isomerase: C1J03_00265, C1J03_12105, C1J03_23165.
  L-Galactose <=> L-Galactono-1,4-lactone. L-Galactose + NAD+ <=> L-Galactono-1,4-lactone + NADH + H+ (R07675, EC 1.1.1.122). Catalysed by D-threo-aldose 1-dehydrogenase: C1J03_17405, C1J03_23515.
  Glycine <=> 5-Aminolevulinate. Succinyl-CoA + Glycine <=> 5-Aminolevulinate + CoA + CO2 (R00830, EC 2.3.1.37). Catalysed by 5-aminolevulinate synthase: hemA (C1J03_13365), hemA (C1J03_15050).
  Anthranilate <=> Anthraniloyl-CoA. ATP + Anthranilate + CoA <=> AMP + Diphosphate + Anthraniloyl-CoA (R00982, EC 6.2.1.32). Catalysed by 2-aminobenzoate-CoA ligase: C1J03_14395.
  Anthraniloyl-CoA <=> 2-Methylquinolin-4-ol. Anthraniloyl-CoA + 2 Malonyl-CoA <=> 2-Methylquinolin-4-ol + 3 CO2 + 3 CoA (R12049, EC 2.3.1.-). Catalysed by acyl carrier protein: C1J03_11440, C1J03_14110, C1J03_24000.
  Indoleglycerol phosphate <=> Indole. Indoleglycerol phosphate <=> Indole + D-Glyceraldehyde 3-phosphate (R02340, EC 4.2.1.20). Catalysed by tryptophan synthase alpha chain: C1J03_05260; tryptophan synthase beta chain: trpB.
  L-Methionine <=> S-Adenosyl-L-methionine. Orthophosphate + Diphosphate + S-Adenosyl-L-methionine <=> ATP + L-Methionine + H2O (R00177, EC 2.5.1.6). Catalysed by S-adenosylmethionine synthetase: C1J03_05145.
  L-Tryptophan <=> Tryptamine. L-Tryptophan <=> Tryptamine + CO2 (R00685, EC 4.1.1.105, 4.1.1.28). Catalysed by aromatic-L-amino-acid/L-tryptophan decarboxylase: C1J03_11470.
  3-Methyl-2-oxobutanoic acid <=> 2-Dehydropantoate. 5,10-Methylenetetrahydrofolate + 3-Methyl-2-oxobutanoic acid + H2O <=> Tetrahydrofolate + 2-Dehydropantoate (R01226, EC 2.1.2.11). Catalysed by 3-methyl-2-oxobutanoate hydroxymethyltransferase: C1J03_20015.
  dTDP-4-oxo-6-deoxy-D-glucose <=> dTDP-4-dehydro-beta-L-rhamnose (R06514, EC 5.1.3.13). Catalysed by dTDP-4-dehydrorhamnose 3,5-epimerase: C1J03_20500.
  L-Arogenate <=> L-Phenylalanine. L-Arogenate <=> L-Phenylalanine + H2O + CO2 (R00691, EC 4.2.1.51, 4.2.1.91). Catalysed by cyclohexadienyl dehydratase: C1J03_09655; prephenate dehydratase: C1J03_02440.
  3-Dehydroshikimate <=> 3,4-Dihydroxybenzoate. 3-Dehydroshikimate <=> 3,4-Dihydroxybenzoate + H2O (R01627, EC 4.2.1.118). Catalysed by 3-dehydroshikimate dehydratase: C1J03_16905.
  L-Glutamate + L-Cysteine => gamma-L-Glutamyl-L-cysteine. ATP + L-Glutamate + L-Cysteine <=> ADP + Orthophosphate + gamma-L-Glutamyl-L-cysteine (R00894, EC 6.3.2.2). Catalysed by glutamate---cysteine ligase: C1J03_04105.
  trans,trans-Farnesyl diphosphate <=> di-trans,poly-cis-Undecaprenyl diphosphate. trans,trans-Farnesyl diphosphate + 8 Isopentenyl diphosphate <=> di-trans,poly-cis-Undecaprenyl diphosphate + 8 Diphosphate (R06447, EC 2.5.1.31). Catalysed by undecaprenyl diphosphate synthase: uppS (C1J03_12885).
  trans,trans-Farnesyl diphosphate <=> all-trans-Octaprenyl diphosphate. trans,trans-Farnesyl diphosphate + 5 Isopentenyl diphosphate <=> all-trans-Octaprenyl diphosphate + 5 Diphosphate (R09248, EC 2.5.1.90). Catalysed by octaprenyl-diphosphate synthase: C1J03_04295.
  Acyl-carrier protein + Malonyl-CoA <=> Malonyl-[acyl-carrier protein]. Malonyl-CoA + Acyl-carrier protein <=> CoA + Malonyl-[acyl-carrier protein] (R01626, EC 2.3.1.39). Catalysed by [acyl-carrier-protein] S-malonyltransferase: C1J03_13035, fabD (C1J03_14125).
  Acetyl-CoA <=> Malonyl-CoA. ATP + Acetyl-CoA + HCO3- <=> ADP + Orthophosphate + Malonyl-CoA (R00742, EC 6.4.1.2). Catalysed by acetyl-CoA carboxylase, biotin carboxylase subunit: accC (C1J03_14285); acetyl-CoA carboxylase carboxyl transferase subunit alpha: C1J03_02220; acetyl-CoA carboxylase carboxyl transferase subunit beta: C1J03_01655; acetyl-CoA carboxylase biotin carboxyl carrier protein: accB (C1J03_14280).
